Riboflavin metabolism in Companilactobacillus paralimentarius
Subsystem of Lactobacillus paralimentarius strain KACC 16343 (Tjmoutinho/Lactobacillus), a genome-scale metabolic model of Companilactobacillus paralimentarius. It holds 8 reactions and 8 genes.
The model file names no subsystems; reactions are grouped by the subsystem or pathway that their identifiers have in BiGG, VMH, KEGG or MetaCyc, so a group may be only a fragment of its pathway.

- D-Ribulose5-phosphate => Formate + H+ + 3-4-dihydroxy-2-butanone4-phosphate in the cytosol. D-ribulose 5-phosphate formate-lyase (L-3,4-dihydroxybutan-2-one 4-phosphate-forming) (EC 4.1.99.12), encoded by 83526_._4_._peg_._458 and 83526_._4_._peg_._458.
- 4--1-D-Ribitylamino-5-aminouracil + 3-4-dihydroxy-2-butanone4-phosphate <=> 2 H2O + Phosphate + H+ + 6-7-Dimethyl-8--1-D-ribityllumazine in the cytosol. 5-amino-6-(D-ribitylamino)uracil butanedionetransferase (EC 2.5.1.78), encoded by 83526_._4_._peg_._457.
- H+ + 2 6-7-Dimethyl-8--1-D-ribityllumazine => Riboflavin + 4--1-D-Ribitylamino-5-aminouracil in the cytosol. 6,7-Dimethyl-8-(1-D-ribityl)lumazine:6,7-dimethyl-8-(1-D-ribityl)lumazine 2,3-butanediyltransferase (EC 2.5.1.9), encoded by 83526_._4_._peg_._459.
- ATP + Riboflavin <=> ADP + FMN + H+ in the cytosol. ATP:riboflavin 5'-phosphotransferase (EC 2.7.1.26), encoded by 83526_._4_._peg_._2663 and 83526_._4_._peg_._2663.
- ATP + FMN => PPi + FAD in the cytosol. ATP:FMN adenylyltransferase (EC 2.7.7.2), encoded by 83526_._4_._peg_._2663 and 83526_._4_._peg_._2663.
- 3 H2O + GTP => PPi + Formate + 3 H+ + 2,5-Diamino-6-(5'-phosphoribosylamino)-4-pyrimidineone in the cytosol. GTP 7,8-8,9-dihydrolase (diphosphate-forming) (EC 3.5.4.25), encoded by 83526_._4_._peg_._458.
- H2O + H+ + 2,5-Diamino-6-(5'-phosphoribosylamino)-4-pyrimidineone => NH3 + 5-Amino-6--5-phosphoribosylaminouracil in the cytosol. 2,5-Diamino-6-hydroxy-4-(5-phosphoribosylamino)-pyrimidine 2-aminohydrolase (EC 3.5.4.26), encoded by ((83526_._4_._peg_._2598 or 83526_._4_._peg_._461) and 83526_._4_._peg_._461) or (83526_._4_._peg_._1568 or 83526_._4_._peg_._473).
- NADP + 5-Amino-6--5-phosphoribitylaminouracil <=> NADPH + H+ + 5-Amino-6--5-phosphoribosylaminouracil in the cytosol. 5-amino-6-(5-phosphoribitylamino)uracil:NADP+ 1'-oxidoreductase (EC 1.1.1.193), encoded by (83526_._4_._peg_._2598 or 83526_._4_._peg_._461) or (83526_._4_._peg_._2598 or 83526_._4_._peg_._461).